Cholesterol metabolism in Helicobacter pylori Hp H 28
Subsystem of AGORA2 Helicobacter pylori Hp H 28, a genome-scale metabolic model of Helicobacter pylori Hp H 28, version 2.01. It holds 3 reactions and 2 genes.
Reactions are grouped by the subsystem they have in other AGORA2 strains.

1. Dimethylallyltranstransferase (DMATT), EC 2.5.1.1
   Dimethylallyl diphosphate + Isopentenyl diphosphate → Geranyl diphosphate + Diphosphate  (cytoplasm)
   Genes: unknown genes and AYS28_RS06010 and unknown gene

2. Geranyltranstransferase (GRTT), EC 2.5.1.10
   Geranyl diphosphate + Isopentenyl diphosphate → Farnesyl diphosphate + Diphosphate  (cytoplasm)
   Genes: unknown genes and AYS28_RS06010) or AYS28_RS06010

3. Farnesyltranstransferase (Trans, Trans, Cis-Geranylgeranyl Diphosphate-Generating) (FT), EC 2.5.1.-
   Farnesyl diphosphate + Isopentenyl diphosphate → Diphosphate + trans,trans,cis-Geranylgeranyl diphosphate  (cytoplasm)
   Genes: AYS28_RS01270

Genes: AYS28_RS06010, AYS28_RS01270